One subsystem of Path2Models BMID000000142121, a genome-scale metabolic model of Bacillus subtilis XF-1: 5 reactions and 7 genes.
The model assigns no subsystems; reactions are grouped by the KEGG pathway of their KEGG reaction, so a group may be only a fragment of its pathway. Arrows are two-way because the pipeline did not curate directions.

1. 5,10-Methylenetetrahydrofolate:glycine hydroxymethyltransferase, EC 2.1.2.1
   (6R)-5,10-methylenetetrahydrofolate + H2O + glycine ⇌ L-serine + (6S)-5,6,7,8-tetrahydrofolate  (intracellular)
   Genes: C663_3589 or C663_2340

2. (5-Glutamyl)-peptide:amino-acid 5-glutamyltransferase, EC 2.3.2.2
   H2O + gamma-Glutamyl-beta-cyanoalanine ⇌ H(+) + 3-cyano-L-alaninate + L-glutamate  (intracellular)
   Genes: C663_1903 or C663_3505

3. gamma-Glutamyl-beta-aminopropiononitrile amidohydrolase, EC 2.3.2.2
   H2O + gamma-glutamyl-beta-aminopropiononitrile ⇌ β-aminopropionitrile + L-glutamate  (intracellular)
   Genes: C663_1903 or C663_3505

4. L-Asparagine amidohydrolase, EC 3.5.1.1, 3.5.1.38, 3.5.5.4
   NH4(+) + L-aspartate(1-) ⇌ L-asparagine zwitterion + H2O  (intracellular)
   Genes: C663_0260 or C663_2235 or C663_1103

5. L-aspartate:ammonia ligase (AMP-forming), EC 6.3.1.1, 6.3.5.4
   H(+) + diphosphate(3-) + AMP + L-asparagine zwitterion ⇌ NH4(+) + ATP + L-aspartate(1-)  (intracellular)
   Genes: C663_0260 or C663_1103 or C663_2235

Genes: C663_0260, C663_2235, C663_1103, C663_3589, C663_2340, C663_1903, C663_3505

Subsystem: Cyanoamino acid metabolism